gallate degradation III (anaerobic) in an organism or community that the file does not name
Subsystem of LPlantarum (Anna-cell/mimeco), a genome-scale metabolic model of an organism or community that the file does not name. It holds 3 reactions and 5 genes.

1. acetyl-CoA:phosphate acetyltransferase (rxn00173_c0), EC 2.3.1.8
   Phosphate + Acetyl-CoA <=> CoA + Acetylphosphate  (cytosol)
   Genes: WP_003641060.1

2. ATP:acetate phosphotransferase (rxn00225_c0), EC 2.7.2.1
   ATP + Acetate <=> ADP + Acetylphosphate  (cytosol)
   Genes: WP_003645437.1 or WP_013355125.1 or WP_013355156.1

3. Gallate carboxy-lyase (rxn02324_c0), EC 4.1.1.59
   H+ + Gallate => CO2 + Pyrogallol  (cytosol)
   Genes: WP_003644796.1

Genes: WP_003641060.1, WP_003645437.1, WP_013355125.1, WP_013355156.1, WP_003644796.1